Reduced_model_CF_WT_P6_Bio142 (LewisLabUCSD/iCHO3K), a genome-scale metabolic model of an organism or community that the file does not name: subsystems with one or two reactions

METHIONINE METABOLISM
1. GAUGE-R00648
   H+ + h2o + o2 + l-methionine <=> ammonium + hydrogen peroxide + 4-methylthio-2-oxobutanoate  (cytosol)
   Genes: LOC100753207 or Znf692 or Il4i1

PENTOSE AND GLUCURONATE INTERCONVERSIONS
1. ribitol 5-phosphate dehydrogenase
   H+ + NADH + d-ribulose 5-phosphate(2-) <=> NAD+ + d-ribitol 5-phosphate  (cytosol)
2. xylitol reductase, EC 1.1.1.21, 1.1.1.307
   NADP+ + xylitol c5h12o5 => H+ + NADPH + aldehydo-d-xylose  (cytosol)
   Genes: Akr1b1 or Akr1b8

GLYCAN AND GLYCOSAMINOGLYCAN METABOLISM
1. Hyaluronidase
   4 h2o + hyaluronan => 2 n-acetyl-d-glucosamine + 2 d-glucuronate  (lysosome)
   Genes: Hyal4 or Hyal3 or Hyal2 or Hyal1
2. Hyaluronidase, extracellular
   4 h2o + hyaluronan => 2 n-acetyl-d-glucosamine + 2 d-glucuronate  (extracellular space)
   Genes: Hyal4 or Hyal3 or Hyal2 or Hyal1

THIAMINE METABOLISM
1. thiamine-triphosphatase, EC 3.6.1.28
   h2o + thiamin triphosphate c12h16n4o10p3s => H+ + phosphate + thiamine diphosphate  (cytosol)
   Genes: Thtpa
2. thiamine-diphosphate kinase, EC 2.7.4.15, 2.7.6.2
   atp c10h12n5o13p3 + thiamine diphosphate => adp c10h12n5o10p2 + thiamin triphosphate c12h16n4o10p3s  (cytosol)

ASCORBATE AND ALDARATE METABOLISM
1. dehydroascorbate reductase
   NADPH + dehydroascorbate => NADP+ + l-ascorbate  (cytosol)
   Genes: Glrx or Glrx2 or Gsto1
2. Glutathione dehydrogenase (dehydroascorbate reductase), EC 1.8.5.1
   2 reduced glutathione + dehydroascorbate => oxidized glutathione + l-ascorbate  (cytosol)
   Genes: Gsto1

ANDROGEN AND ESTROGEN SYNTHESIS AND METABOLISM
1. GapFill-R04681
   NAD+ + estriol c <=> H+ + NADH + 16alpha-hydroxyestrone  (cytosol)
   Genes: Hsd17b1 or Hsd17b12 or Hsd17b2 or LOC100762147 or Hsd17b8 or Hsd17b7
2. RE2235, EC 1.14.13.-, 1.14.14.1
   H+ + o2 + NADPH + estrone cytosol => h2o + NADP+ + 16alpha-hydroxyestrone  (cytosol)
   Genes: LOC100751269

AMINO ACID DERIVATIVE
1. N-(omega)-Hydroxyarginine,NADPH:oxygen oxidoreductase (nitric-oxide-forming)
   o2 + 2 n-(omega)-hydroxyarginine <=> 2 l-citrulline + 2 nitric oxide  (cytosol)
   Genes: LOC100752211 or LOC103158988 or LOC100773531

CYSTEINE METABOLISM
1. 3-mercaptopyruvate sulfurtransferase
   H+ + sulfite + mercaptopyruvate => pyruvate + hydroxidodioxidosulfidosulfate(1-)  (cytosol)
   Genes: Mpst

SELENOAMINO ACID METABOLISM
1. GapFill-R03599
   ferrocytochrome c [mitochondrion] + selenocysteine [cytosol] <=> l-alanine [cytosol] + ferricytochrome c [mitochondrion] + selenide [cytosol]
2. selenocysteine lyase
   pyridoxine 5'-phosphate + selenocysteine => H+ + l-alanine + pyridoxal 5'-phosphate + selenide  (cytosol)
   Genes: Scly

CYTOCHROME METABOLISM
1. Fatty acid omega-hydroxylase
   H+ + o2 + NADPH + dodecanoate (n-c12:0) => h2o + NADP+ + omega hydroxy dodecanoate (n-c12:0)  (cytosol)
   Genes: (LOC100767149 or LOC100767921 or LOC100768211 or LOC100768783 or LOC100769255 or LOC100755384 or LOC100773614 or LOC100750743) and Por
2. Fatty acid omega-hydroxylase
   H+ + o2 + NADPH + tetradecanoate (n-c14:0) => h2o + NADP+ + omega hydroxy tetradecanoate (n-c14:0)  (cytosol)
   Genes: LOC100767149 or LOC100767921 or LOC100768211 or LOC100768783 or LOC100750743

PROTEIN DEGRADATION
1. Protein Degradation
   349 atp c10h12n5o13p3 + 349 h2o + apotransferin => 27 l-argininium(1+) + 45 l-aspartate(1-) + 34 l-asparagine + 17 l-glutamine + 42 l-glutamate(1-) + 61 l-alanine + 349 phosphate + 32 l-proline + 10 l-methionine + 19 l-histidine + 349 adp c10h12n5o10p2 + 41 l-serine + 52 glycine + 30 l-threonine + 40 l-cysteine + 15 l-isoleucine + 65 l-leucine + 58 l-lysinium(1+) + 28 l-phenylalanine + 8 l-tryptophan + 26 l-tyrosine + 48 l-valine  (cytosol)
2. Protein Degradation
   43 h2o + 43 atp c10h12n5o13p3 + mitoapo-acp => 3 l-alanine + 3 glycine + l-asparagine + 13 l-aspartate(1-) + 9 l-glutamate(1-) + l-argininium(1+) + 5 l-proline + 43 adp c10h12n5o10p2 + 43 phosphate + 3 l-glutamine + 3 l-serine + l-threonine + l-cysteine + 5 l-methionine + 3 l-phenylalanine + 4 l-tyrosine + 8 l-isoleucine + 10 l-leucine + 7 l-lysinium(1+) + 6 l-valine + l-histidine  (mitochondrion)

FATTY ACID OXIDATION
1. Beta oxidation of long chain fatty acid (odd chain)
   h2o + CoA + NAD+ + FAD + pentadecanoyl coenzyme a => acetyl-coa + H+ + NADH + FADH2 + c13:0 fatty acyl-coa  (mitochondrion)
   Genes: Acadvl and Hadha and Hadhb